Transport reactions in Homo sapiens (part 3 of 22)
Subsystem of blankName (saracardoso/Metabolic_Models), a genome-scale metabolic model of Homo sapiens. It holds 4034 reactions and 586 genes.

297. MAR06154
   glutathionyl-leukotriene C4 [cytosol] + HCO3- [cytosol] + leukotriene E4 [extracellular] -> glutathionyl-leukotriene C4 [extracellular] + HCO3- [extracellular] + leukotriene E4 [cytosol]
   Genes: SLCO1B1
   Evidence: PMID 14579113, 11076396
   MetaNetX MNXR106145 Closed in the default model.

298. MAR01286
   leukotriene E4 [cytosol] -> leukotriene E4 [peroxisome]

299. MAR01089
   leukotriene E4 [cytosol] <-> leukotriene E4 [nucleus]

300. MAR06155
   HCO3- [cytosol] + leukotriene E4 [extracellular] + S-glutathionyl-2-4-dinitrobenzene [cytosol] -> HCO3- [extracellular] + leukotriene E4 [cytosol] + S-glutathionyl-2-4-dinitrobenzene [extracellular]
   Genes: SLCO1B1
   Evidence: PMID 14579113, 11076396
   MetaNetX MNXR106146 Closed in the default model.

301. MAR06156
   HCO3- [cytosol] + leukotriene E4 [extracellular] + S-glutathionyl-ethacrynic acid [cytosol] -> HCO3- [extracellular] + leukotriene E4 [cytosol] + S-glutathionyl-ethacrynic acid [extracellular]
   Genes: SLCO1B1
   Evidence: PMID 14579113, 11076396
   MetaNetX MNXR106147 Closed in the default model.

302. MAR06107
   bilirubin-monoglucuronoside [extracellular] + GSH [cytosol] + HCO3- [cytosol] -> bilirubin-monoglucuronoside [cytosol] + GSH [extracellular] + HCO3- [extracellular]
   Genes: SLCO1B1
   Evidence: PMID 11076394, 11076396, 14579113
   MetaNetX MNXR106099 Closed in the default model.

303. MAR06258
   bilirubin-monoglucuronoside [cytosol] <-> bilirubin-monoglucuronoside [extracellular]
   Genes: SLC22A10
   Evidence: PMID 12883891, 12856180, 11023036, 1554704, 18021224, 4553030, 793184, 8725559, 8781017, 12739169
   MetaNetX MNXR96257

304. MAR06160
   bilirubin-monoglucuronoside [extracellular] + glutathionyl-leukotriene C4 [cytosol] + HCO3- [cytosol] -> bilirubin-monoglucuronoside [cytosol] + glutathionyl-leukotriene C4 [extracellular] + HCO3- [extracellular]
   Genes: SLCO1B1
   Evidence: PMID 14579113, 11076396
   MetaNetX MNXR106151 Closed in the default model.

305. MAR08633
   ATP [cytosol] + bilirubin-monoglucuronoside [cytosol] + H2O [cytosol] -> ADP [cytosol] + bilirubin-monoglucuronoside [extracellular] + H+ [cytosol] + Pi [cytosol]
   Genes: ABCC1
   MetaNetX MNXR96256

306. MAR06161
   bilirubin-monoglucuronoside [extracellular] + HCO3- [cytosol] + S-glutathionyl-2-4-dinitrobenzene [cytosol] -> bilirubin-monoglucuronoside [cytosol] + HCO3- [extracellular] + S-glutathionyl-2-4-dinitrobenzene [extracellular]
   Genes: SLCO1B1
   Evidence: PMID 14579113, 11076396
   MetaNetX MNXR106152 Closed in the default model.

307. Glucuronidated Compound Transport
   bilirubin-monoglucuronoside [cytosol] -> bilirubin-monoglucuronoside [endoplasmic reticulum]
   MetaNetX MNXR96257 Closed in the default model.

308. MAR01897
   ATP [endoplasmic reticulum] + bilirubin-monoglucuronoside [endoplasmic reticulum] + H2O [endoplasmic reticulum] -> ADP [endoplasmic reticulum] + bilirubin-monoglucuronoside [extracellular] + H+ [endoplasmic reticulum] + Pi [endoplasmic reticulum]
   Genes: ABCC2 or ABCC1
   Evidence: PMID 16983557, 16847695 Closed in the default model.

309. MAR06162
   bilirubin-monoglucuronoside [extracellular] + HCO3- [cytosol] + S-glutathionyl-ethacrynic acid [cytosol] -> bilirubin-monoglucuronoside [cytosol] + HCO3- [extracellular] + S-glutathionyl-ethacrynic acid [extracellular]
   Genes: SLCO1B1
   Evidence: PMID 14579113, 11076396
   MetaNetX MNXR106153 Closed in the default model.

310. MAR08632
   bilirubin-monoglucuronoside [extracellular] + HCO3- [cytosol] -> bilirubin-monoglucuronoside [cytosol] + HCO3- [extracellular]
   Genes: SLCO1B3 or SLCO1B1
   MetaNetX MNXR96255 Closed in the default model.

311. MAR06108
   bilirubin [extracellular] + glutathionyl-leukotriene C4 [cytosol] + HCO3- [cytosol] -> bilirubin [cytosol] + glutathionyl-leukotriene C4 [extracellular] + HCO3- [extracellular]
   Genes: SLCO1A2 and SLCO1B3
   Evidence: PMID 14579113, 11076396
   MetaNetX MNXR106100 Closed in the default model.

312. MAR06110
   bilirubin [extracellular] + HCO3- [cytosol] + S-glutathionyl-ethacrynic acid [cytosol] -> bilirubin [cytosol] + HCO3- [extracellular] + S-glutathionyl-ethacrynic acid [extracellular]
   Genes: SLCO1A2 and SLCO1B3
   Evidence: PMID 14579113, 11076396
   MetaNetX MNXR106102 Closed in the default model.

313. MAR06243
   serotonin [cytosol] -> serotonin [extracellular]
   Genes: SLC22A2 or SLC22A3 or SLC29A4 or SLC22A1
   Evidence: PMID 12883891
   MetaNetX MNXR104538 Closed in the default model.

314. MAR06215
   GSH [cytosol] + HCO3- [cytosol] + serotonin [extracellular] -> GSH [extracellular] + HCO3- [extracellular] + serotonin [cytosol]
   Genes: SLCO1A2 and SLCO1B3
   Evidence: PMID 14579113
   MetaNetX MNXR106207 Closed in the default model.

315. Serotonin Transport by Ent4
   H+ [extracellular] + serotonin [extracellular] <-> H+ [cytosol] + serotonin [cytosol]
   Genes: SLC29A4

316. MAR06244
   2 K+ [cytosol] + 2 Na+ [extracellular] + serotonin [extracellular] -> 2 K+ [extracellular] + 2 Na+ [cytosol] + serotonin [cytosol]
   Genes: SLC6A4 Closed in the default model.

317. MAR09612
   Na+ [extracellular] + serotonin [extracellular] -> Na+ [cytosol] + serotonin [cytosol] Closed in the default model.

318. MAR06241
   noradrenaline [cytosol] <-> noradrenaline [extracellular]
   Genes: SLC22A2 or SLC22A3 or SLC29A4 or SLC22A1
   Evidence: PMID 12883891
   MetaNetX MNXR102019

319. MAR06214
   GSH [cytosol] + HCO3- [cytosol] + noradrenaline [extracellular] -> GSH [extracellular] + HCO3- [extracellular] + noradrenaline [cytosol]
   Genes: SLCO1A2 and SLCO1B3
   Evidence: PMID 14579113
   MetaNetX MNXR106206 Closed in the default model.

320. MAR07637
   2 ATP [cytosol] + 2 H2O [cytosol] + 3 noradrenaline [cytosol] -> 2 ADP [cytosol] + 2 H+ [cytosol] + 3 noradrenaline [extracellular] + 2 Pi [cytosol]
   Genes: SLC18A1 or SLC18A2
   MetaNetX MNXR102017 Closed in the default model.

321. MAR06242
   2 Na+ [extracellular] + noradrenaline [extracellular] -> 2 Na+ [cytosol] + noradrenaline [cytosol]
   Genes: SLC6A2 or SLC6A3 Closed in the default model.

322. Secretion of Noradrenaline  via Secretory Vesicle (ATP Driven), EC 2.7.7.18
   ATP [cytosol] + H2O [cytosol] + noradrenaline [cytosol] -> ADP [cytosol] + H+ [cytosol] + noradrenaline [extracellular] + Pi [cytosol]
   Genes: SLC18A1 or SLC18A2
   Evidence: PMID 12827358, 15383652
   MetaNetX MNXR102017 Closed in the default model.

323. MAR09615
   Na+ [extracellular] + noradrenaline [extracellular] -> Na+ [cytosol] + noradrenaline [cytosol]
   Genes: SLC6A2 or SLC6A3 Closed in the default model.

324. MAR06530
   chloride [extracellular] + 2 sulfate [cytosol] -> chloride [cytosol] + 2 sulfate [extracellular]
   Genes: SLC26A6

325. MAR07699
   2 Na+ [extracellular] + sulfate [extracellular] -> 2 Na+ [cytosol] + sulfate [cytosol]
   Genes: SLC13A1 or SLC13A4
   MetaNetX MNXR104467 Closed in the default model.

326. MAR07770
   sulfate [cytosol] <-> sulfate [lysosome]
   Rhea 34986, 34983; MetaNetX MNXR104469

327. MAR09626
   sulfate [endoplasmic reticulum] <-> sulfate [cytosol]
   Rhea 34986, 34983

328. Active Transport, EC 4.1.3.6
   ATP [cytosol] + H2O [cytosol] + sulfate [cytosol] -> ADP [cytosol] + H+ [cytosol] + Pi [cytosol] + sulfate [extracellular]
   Evidence: PMID 15297262
   Rhea 10193, 10192; MetaNetX MNXR105437 Closed in the default model.

329. MAR07700
   3 Na+ [extracellular] + sulfate [extracellular] -> 3 Na+ [cytosol] + sulfate [cytosol]
   Genes: SLC13A1
   MetaNetX MNXR104468 Closed in the default model.

330. Transport of 5-Hydroxyindoleacetate
   sulfate [cytosol] + 5-hydroxyindoleacetate [extracellular] <-> 5-hydroxyindoleacetate [cytosol] + sulfate [extracellular]
   Genes: SLC4A1

331. MAR08736
   oxalate [cytosol] + 2 sulfate [extracellular] -> oxalate [extracellular] + 2 sulfate [cytosol]
   Genes: SLC26A6
   MetaNetX MNXR104465

332. MAR07902
   2 HCO3- [cytosol] + oxalate [extracellular] -> 2 HCO3- [extracellular] + oxalate [cytosol]
   Genes: SLC26A3 or SLC26A1 or SLC26A2
   MetaNetX MNXR102235 Closed in the default model.

333. MAR06531
   2 chloride [extracellular] + oxalate [cytosol] -> 2 chloride [cytosol] + oxalate [extracellular]
   Genes: SLC26A6

334. MAR06331
   oxalate [cytosol] + Pi [mitochondria] -> oxalate [mitochondria] + Pi [cytosol]
   Genes: SLC25A10
   Evidence: PMID 14598172, 10585886, 4424886, 4441366, 5099217, 8329439
   MetaNetX MNXR106293 Closed in the default model.

335. Transport of Quinolinic Acid
   sulfate [cytosol] + quinolinate [extracellular] <-> quinolinate [cytosol] + sulfate [extracellular]
   Genes: SLC22A6

336. MAR09590
   2 H+ [extracellular] + sulfate [extracellular] -> 2 H+ [cytosol] + sulfate [cytosol]
   Genes: SLC26A1 or SLC26A2 Closed in the default model.

337. Transport of Methylmalonate, Antiport with Sulphate
   methylmalonate [cytosol] + sulfate [extracellular] -> sulfate [cytosol] + methylmalonate [extracellular]
   Evidence: PMID 18213522 Closed in the default model.

338. Transport of Methylmalonate, Antiport with Thio-Sulphate
   methylmalonate [cytosol] + thiosulfate [extracellular] <-> thiosulfate [cytosol] + methylmalonate [extracellular]
   Evidence: PMID 18213522

339. Transport of Methylmalonate, Antiport with Phsophate
   methylmalonate [cytosol] + Pi [extracellular] <-> Pi [cytosol] + methylmalonate [extracellular]
   Evidence: PMID 18213522

340. Folate Transport by Oat1
   AKG [cytosol] + folate [extracellular] + Na+ [extracellular] -> AKG [extracellular] + folate [cytosol] + Na+ [cytosol]
   Genes: SLC22A6 Closed in the default model.

341. Transport of Glutarate, Extracellular, Antiport
   AKG [extracellular] + Glutarate [cytosol] -> AKG [cytosol] + Glutarate [extracellular]
   Genes: SLC22A8 Closed in the default model.

342. Transport by Oat1/Oat3 into Extracellular Space
   AKG [cytosol] + 5-hydroxytryptophol [extracellular] <-> 5-hydroxytryptophol [cytosol] + AKG [extracellular]
   Genes: SLC22A8 or SLC22A6
   Evidence: PMID 14737013

343. Folate Transport by OATP
   folate [extracellular] + HCO3- [cytosol] -> folate [cytosol] + HCO3- [extracellular]
   Genes: SLCO1A2 or SLCO1B1 Closed in the default model.

344. MAR07685
   hydroxide [extracellular] + THF [cytosol] <-> hydroxide [cytosol] + THF [extracellular]
   Genes: SLC19A1
   Evidence: PMID 9602167
   MetaNetX MNXR104811

345. MAR07686
   hydroxide [cytosol] + thiamin-P [extracellular] <-> hydroxide [extracellular] + thiamin-P [cytosol]
   Genes: SLC19A1
   Evidence: PMID 9602167
   MetaNetX MNXR104822

346. MAR07687
   3 hydroxide [extracellular] + thiamin-PPP [cytosol] -> 3 hydroxide [cytosol] + thiamin-PPP [extracellular]
   Genes: SLC19A1
   Evidence: PMID 9602167
   MetaNetX MNXR104826

347. Hydroxyprogesterone Transport, Antiport
   20alpha-hydroxy-4-pregnen-3-one [extracellular] + hydroxide [cytosol] <-> 20alpha-hydroxy-4-pregnen-3-one [cytosol] + hydroxide [extracellular]
   Genes: SLC19A1
   Evidence: PMID 17687501

348. MAR07977
   20alpha-hydroxy-4-pregnen-3-one [cytosol] -> 20alpha-hydroxy-4-pregnen-3-one [extracellular]
   MetaNetX MNXR95899 Closed in the default model.

349. Hydroxyprogesterone Transport, Active
   20alpha-hydroxy-4-pregnen-3-one [extracellular] + ATP [cytosol] + H2O [cytosol] + Na+ [extracellular] -> 20alpha-hydroxy-4-pregnen-3-one [cytosol] + ADP [cytosol] + H+ [cytosol] + Na+ [cytosol] + Pi [cytosol]
   Evidence: PMID 14980004 Closed in the default model.

350. Transport of Trans-4-Coumarate, Extracellular
   4-coumarate [cytosol] + hydroxide [extracellular] <-> hydroxide [cytosol] + 4-coumarate [extracellular]
   Genes: SLC22A11
   Evidence: PMID 21538853, 17229912

351. Transport by Rfc into Extracellular Space
   hydroxide [cytosol] + 5,10-methylene-THF [extracellular] <-> 5,10-methylene-THF [cytosol] + hydroxide [extracellular]
   Genes: SLC19A1
   Evidence: PMID 12852262

352. MAR03950
   5,10-methylene-THF [cytosol] <-> 5,10-methylene-THF [mitochondria]
   MetaNetX MNXR101630

353. Transport by ABCa11 into Extracellular Space
   5,10-methylene-THF [cytosol] + ATP [cytosol] + H2O [cytosol] -> ADP [cytosol] + H+ [cytosol] + Pi [cytosol] + 5,10-methylene-THF [extracellular]
   Genes: ABCB4 or ABCC2 or ABCC1 or ABCC5 or ABCG2 or ABCC11 or ABCC4
   Evidence: PMID 21568705 Closed in the default model.

354. Transport by Pcet into Extracellular Space
   H+ [extracellular] + 5,10-methylene-THF [extracellular] -> 5,10-methylene-THF [cytosol] + H+ [cytosol]
   Genes: SLC46A1
   Evidence: PMID 24653705, 23609145 Closed in the default model.

355. Transport by Folr into Extracellular Space, EC 3.6.3.44
   5,10-methylene-THF [extracellular] -> 5,10-methylene-THF [cytosol]
   Genes: FOLR1 or FOLR3 or FOLR2
   Evidence: PMID 21568705 Closed in the default model.

356. Thiamine Monophosphate Transport in via Anion Antiport
   H2O [cytosol] + thiamin-P [extracellular] <-> H2O [extracellular] + thiamin-P [cytosol]
   Genes: SLC19A1
   Evidence: PMID 10542220, 14770311
   MetaNetX MNXR104822

357. Thiamine Monophosphate Transport, Mitochondrial
   H2O [mitochondria] + thiamin-P [cytosol] -> H2O [cytosol] + thiamin-P [mitochondria]
   Evidence: PMID 12014993, 9755848
   MetaNetX MNXR104822 Closed in the default model.

358. Tetrahydrofolate Transport via Anion Antiport
   H2O [cytosol] + THF [extracellular] <-> H2O [extracellular] + THF [cytosol]
   Genes: SLC19A1
   Evidence: PMID 11375437, 14770311
   MetaNetX MNXR104811

359. MAR03952
   THF [cytosol] -> THF [mitochondria]
   MetaNetX MNXR104812 Closed in the default model.

360. MAR08134
   THF [cytosol] <-> THF [lysosome]
   MetaNetX MNXR104812

361. MAR06524
   chloride [extracellular] + Na+ [extracellular] -> chloride [cytosol] + Na+ [cytosol]
   Genes: SLC12A3 Closed in the default model.

362. MAR06525
   chloride [extracellular] + HCO3- [cytosol] -> chloride [cytosol] + HCO3- [extracellular]
   Genes: SLC4A1 or CELSR3 or SLC26A4 or SLC26A3 or SLC4A9 or SLC4A3 or SLC4A2 Closed in the default model.

363. MAR06526
   2 chloride [extracellular] + Na+ [extracellular] + NH4+ [extracellular] -> 2 chloride [cytosol] + Na+ [cytosol] + NH4+ [cytosol]
   Genes: SLC12A2 or SLC12A1

364. MAR06527
   chloride [extracellular] + NH4+ [extracellular] -> chloride [cytosol] + NH4+ [cytosol]
   Genes: SLC12A7 or SLC12A4 or SLC12A6 Closed in the default model.

365. MAR06529
   chloride [extracellular] + 2 formate [cytosol] -> chloride [cytosol] + 2 formate [extracellular]
   Genes: SLC26A4 Closed in the default model.

366. MAR06041
   (R)-3-hydroxybutanoate [cytosol] + formate [extracellular] -> (R)-3-hydroxybutanoate [extracellular] + formate [cytosol]
   Genes: SLC16A8 or SLC16A6 or SLC16A7 or SLC16A3 or SLC16A1 or SLC16A4 or SLC16A5
   Evidence: PMID 12739169
   MetaNetX MNXR106022 Closed in the default model.

367. MAR08670
   2 chloride [extracellular] + formate [cytosol] -> 2 chloride [cytosol] + formate [extracellular]
   Genes: SLC26A6
   MetaNetX MNXR96763

368. MAR04944
   formate [cytosol] <-> formate [mitochondria]
   Genes: SLC19A1
   Evidence: PMID 11300510, 16171773, 18288723, 3768436, 911815
   Rhea 29682, 29679; MetaNetX MNXR99620

369. MAR08871
   formate [cytosol] <-> formate [nucleus]
   Rhea 29682, 29679; MetaNetX MNXR99625

370. MAR04942
   formate [cytosol] <-> formate [endoplasmic reticulum]
   Genes: SLC19A1
   Evidence: PMID 11300510, 16171773, 18288723, 3768436, 911815
   Rhea 29682, 29679; MetaNetX MNXR99620

371. MAR06532
   2 chloride [extracellular] + HCO3- [cytosol] -> 2 chloride [cytosol] + HCO3- [extracellular]
   Genes: SLC4A8 or SLC4A10 or SLC26A6 Closed in the default model.

372. MAR06534
   chloride [extracellular] + 2 HCO3- [cytosol] -> chloride [cytosol] + 2 HCO3- [extracellular]
   Genes: SLC26A8 or SLC26A7 or SLC26A2 or SLC26A9 Closed in the default model.

373. MAR08671
   chloride [extracellular] + 2 iodide [cytosol] -> chloride [cytosol] + 2 iodide [extracellular]
   Genes: SLC26A4
   MetaNetX MNXR96768 Closed in the default model.

374. MAR06989
   iodide [extracellular] + Na+ [extracellular] -> iodide [cytosol] + Na+ [cytosol]
   Genes: SLC5A5 Closed in the default model.

375. MAR07739
   iodide [cytosol] -> iodide [extracellular]
   Genes: SLC5A8
   MetaNetX MNXR100897

376. MAR08924
   iodide [extracellular] + 2 Na+ [extracellular] -> iodide [cytosol] + 2 Na+ [cytosol]
   Genes: SLC5A5
   MetaNetX MNXR101906 Closed in the default model.

377. MAR06990
   iodide [cytosol] <-> iodide [endoplasmic reticulum]

378. MAR09591
   alanine [extracellular] + chloride [extracellular] + 2 Na+ [extracellular] -> alanine [cytosol] + chloride [cytosol] + 2 Na+ [cytosol]
   Genes: SLC6A9 or SLC6A14 Closed in the default model.

379. MAR05458
   alanine [cytosol] + glycine [extracellular] <-> alanine [extracellular] + glycine [cytosol]
   Genes: SLC7A5 or SLC7A10 or SLC3A2
   Evidence: PMID 14770309, 14770310
   MetaNetX MNXR95691

380. MAR05077
   alanine [extracellular] -> alanine [cytosol]
   Genes: (SLC7A8 and SLC3A2) or SLC7A2 or SLC7A5 or SLC36A1 or SLC7A10 or SLC7A1 or SLC43A1 or SLC7A7 or SLC7A3 or SLC43A2
   Evidence: PMID 12930836, 16288981, 911815, 10049700, 10574970, 11389679, 11557028, 11564694, 12824232, 14574404
   MetaNetX MNXR95704 Closed in the default model.

381. MAR05473
   alanine [cytosol] + glutamine [extracellular] <-> alanine [extracellular] + glutamine [cytosol]
   Genes: SLC7A5 or SLC7A10 or SLC3A2
   Evidence: PMID 14770309, 14770310
   MetaNetX MNXR95689

382. MAR05305
   alanine [extracellular] + Na+ [extracellular] -> alanine [cytosol] + Na+ [cytosol]
   Genes: SLC7A2 or SLC6A15 or SLC1A5 or SLC38A1 or SLC1A4 or SLC38A2 or SLC38A4 or SLC7A1 or SLC7A3 or SLC6A19 or SLC6A14
   Evidence: PMID 12845534, 10823827, 11452978, 15632147
   MetaNetX MNXR95692 Closed in the default model.

383. MAR05474
   alanine [cytosol] + serine [extracellular] <-> alanine [extracellular] + serine [cytosol]
   Genes: SLC7A5
   Evidence: PMID 14770309, 14770310
   MetaNetX MNXR105516

384. MAR05307
   alanine [extracellular] + H+ [cytosol] + 2 Na+ [extracellular] -> alanine [cytosol] + H+ [extracellular] + 2 Na+ [cytosol]
   Genes: SLC38A5 or SLC38A3
   MetaNetX MNXR95705 Closed in the default model.

385. MAR05475
   alanine [cytosol] + methionine [extracellular] <-> alanine [extracellular] + methionine [cytosol]
   Genes: SLC7A5
   Evidence: PMID 14770309, 14770310
   MetaNetX MNXR105517

386. MAR05476
   alanine [cytosol] + tryptophan [extracellular] <-> alanine [extracellular] + tryptophan [cytosol]
   Genes: SLC7A5
   Evidence: PMID 14770309, 14770310
   MetaNetX MNXR105518

387. MAR05477
   alanine [cytosol] + phenylalanine [extracellular] <-> alanine [extracellular] + phenylalanine [cytosol]
   Genes: SLC7A5
   Evidence: PMID 14770309, 14770310
   MetaNetX MNXR105519

388. MAR05478
   alanine [cytosol] + tyrosine [extracellular] <-> alanine [extracellular] + tyrosine [cytosol]
   Genes: SLC7A5
   Evidence: PMID 14770309, 14770310
   MetaNetX MNXR105520

389. MAR05479
   alanine [cytosol] + cysteine [extracellular] <-> alanine [extracellular] + cysteine [cytosol]
   Genes: SLC7A5
   Evidence: PMID 14770309, 14770310
   MetaNetX MNXR105521

390. MAR05480
   alanine [cytosol] + leucine [extracellular] <-> alanine [extracellular] + leucine [cytosol]
   Genes: SLC7A5
   Evidence: PMID 14770309, 14770310
   MetaNetX MNXR105522

391. MAR05481
   alanine [cytosol] + proline [extracellular] <-> alanine [extracellular] + proline [cytosol]
   Genes: SLC7A5
   Evidence: PMID 14770309, 14770310
   MetaNetX MNXR105523

392. MAR05482
   alanine [cytosol] + asparagine [extracellular] <-> alanine [extracellular] + asparagine [cytosol]
   Genes: SLC7A5
   Evidence: PMID 14770309, 14770310
   MetaNetX MNXR105524

393. MAR05483
   alanine [cytosol] + valine [extracellular] <-> alanine [extracellular] + valine [cytosol]
   Genes: SLC7A5
   Evidence: PMID 14770309, 14770310
   MetaNetX MNXR105525

394. MAR05484
   alanine [cytosol] + threonine [extracellular] <-> alanine [extracellular] + threonine [cytosol]
   Genes: SLC7A5
   Evidence: PMID 14770309, 14770310
   MetaNetX MNXR105526

395. MAR05485
   alanine [cytosol] + homoserine [extracellular] <-> alanine [extracellular] + homoserine [cytosol]
   Genes: SLC7A5
   Evidence: PMID 14770309, 14770310
   MetaNetX MNXR105527

396. MAR05486
   alanine [cytosol] + isoleucine [extracellular] <-> alanine [extracellular] + isoleucine [cytosol]
   Genes: SLC7A5
   Evidence: PMID 14770309, 14770310
   MetaNetX MNXR105528

397. MAR05602
   alanine [extracellular] + glycine [cytosol] + Na+ [extracellular] -> alanine [cytosol] + glycine [extracellular] + Na+ [cytosol]
   Genes: SLC7A6 or SLC7A5
   Evidence: PMID 14770309, 14770310
   MetaNetX MNXR105629

398. MAR05587
   alanine [cytosol] + glycine [extracellular] + Na+ [extracellular] -> alanine [extracellular] + glycine [cytosol] + Na+ [cytosol]
   Genes: SLC7A6 or SLC7A5
   Evidence: PMID 14770309, 14770310
   MetaNetX MNXR105614

399. MAR05603
   alanine [extracellular] + glutamine [cytosol] + Na+ [extracellular] -> alanine [cytosol] + glutamine [extracellular] + Na+ [cytosol]
   Genes: SLC7A6 or SLC1A5
   Evidence: PMID 14770309, 14770310
   MetaNetX MNXR95688

400. MAR05618
   alanine [cytosol] + glutamine [extracellular] + Na+ [extracellular] -> alanine [extracellular] + glutamine [cytosol] + Na+ [cytosol]
   Genes: SLC7A6 or SLC1A5
   Evidence: PMID 14770309, 14770310
   MetaNetX MNXR100246

401. MAR05604
   alanine [extracellular] + Na+ [extracellular] + serine [cytosol] -> alanine [cytosol] + Na+ [cytosol] + serine [extracellular]
   Genes: SLC7A6 or SLC1A5 or SLC1A4
   Evidence: PMID 14770309, 14770310
   MetaNetX MNXR95694 Closed in the default model.

402. MAR05633
   alanine [cytosol] + Na+ [extracellular] + serine [extracellular] -> alanine [extracellular] + Na+ [cytosol] + serine [cytosol]
   Genes: SLC7A6 or SLC1A5 or SLC1A4
   Evidence: PMID 14770309, 14770310
   MetaNetX MNXR104330 Closed in the default model.

403. MAR05605
   alanine [extracellular] + methionine [cytosol] + Na+ [extracellular] -> alanine [cytosol] + methionine [extracellular] + Na+ [cytosol]
   Genes: SLC7A6 or SLC7A5
   Evidence: PMID 14770309, 14770310
   MetaNetX MNXR105630

404. MAR05648
   alanine [cytosol] + methionine [extracellular] + Na+ [extracellular] -> alanine [extracellular] + methionine [cytosol] + Na+ [cytosol]
   Genes: SLC7A6 or SLC7A5
   Evidence: PMID 14770309, 14770310
   MetaNetX MNXR105660

405. MAR05606
   alanine [extracellular] + Na+ [extracellular] + tryptophan [cytosol] -> alanine [cytosol] + Na+ [cytosol] + tryptophan [extracellular]
   Genes: SLC7A6 or SLC7A5
   Evidence: PMID 14770309, 14770310
   MetaNetX MNXR105631

406. MAR05663
   alanine [cytosol] + Na+ [extracellular] + tryptophan [extracellular] -> alanine [extracellular] + Na+ [cytosol] + tryptophan [cytosol]
   Genes: SLC7A6 or SLC7A5
   Evidence: PMID 14770309, 14770310
   MetaNetX MNXR105675

407. MAR05607
   alanine [extracellular] + Na+ [extracellular] + phenylalanine [cytosol] -> alanine [cytosol] + Na+ [cytosol] + phenylalanine [extracellular]
   Genes: SLC7A6 or SLC7A5
   Evidence: PMID 14770309, 14770310
   MetaNetX MNXR105632

408. MAR05678
   alanine [cytosol] + Na+ [extracellular] + phenylalanine [extracellular] -> alanine [extracellular] + Na+ [cytosol] + phenylalanine [cytosol]
   Genes: SLC7A6
   Evidence: PMID 14770309, 14770310
   MetaNetX MNXR105690 Closed in the default model.

409. MAR05608
   alanine [extracellular] + Na+ [extracellular] + tyrosine [cytosol] -> alanine [cytosol] + Na+ [cytosol] + tyrosine [extracellular]
   Genes: SLC7A6 or SLC7A5
   Evidence: PMID 14770309, 14770310
   MetaNetX MNXR105633

410. MAR05693
   alanine [cytosol] + Na+ [extracellular] + tyrosine [extracellular] -> alanine [extracellular] + Na+ [cytosol] + tyrosine [cytosol]
   Genes: SLC7A6
   Evidence: PMID 14770309, 14770310
   MetaNetX MNXR105705 Closed in the default model.

411. MAR05609
   alanine [extracellular] + cysteine [cytosol] + Na+ [extracellular] -> alanine [cytosol] + cysteine [extracellular] + Na+ [cytosol]
   Genes: SLC7A6 or SLC1A5 or SLC1A4
   Evidence: PMID 14770309, 14770310
   MetaNetX MNXR95683 Closed in the default model.

412. MAR05708
   alanine [cytosol] + cysteine [extracellular] + Na+ [extracellular] -> alanine [extracellular] + cysteine [cytosol] + Na+ [cytosol]
   Genes: SLC7A6 or SLC1A5 or SLC1A4
   Evidence: PMID 14770309, 14770310
   MetaNetX MNXR96987 Closed in the default model.

413. MAR05610
   alanine [extracellular] + leucine [cytosol] + Na+ [extracellular] -> alanine [cytosol] + leucine [extracellular] + Na+ [cytosol]
   Genes: SLC7A6 or SLC7A5
   Evidence: PMID 14770309, 14770310
   MetaNetX MNXR105634

414. MAR05723
   alanine [cytosol] + leucine [extracellular] + Na+ [extracellular] -> alanine [extracellular] + leucine [cytosol] + Na+ [cytosol]
   Genes: SLC7A6
   Evidence: PMID 14770309, 14770310
   MetaNetX MNXR105730 Closed in the default model.

415. MAR05611
   alanine [extracellular] + Na+ [extracellular] + proline [cytosol] -> alanine [cytosol] + Na+ [cytosol] + proline [extracellular]
   Genes: SLC7A6 or SLC7A5
   Evidence: PMID 14770309, 14770310
   MetaNetX MNXR105635

416. MAR05738
   alanine [cytosol] + Na+ [extracellular] + proline [extracellular] -> alanine [extracellular] + Na+ [cytosol] + proline [cytosol]
   Genes: SLC7A6
   Evidence: PMID 14770309, 14770310
   MetaNetX MNXR105745 Closed in the default model.

417. MAR05612
   alanine [extracellular] + asparagine [cytosol] + Na+ [extracellular] -> alanine [cytosol] + asparagine [extracellular] + Na+ [cytosol]
   Genes: SLC7A6 or SLC1A5
   Evidence: PMID 14770309, 14770310
   MetaNetX MNXR95680

418. MAR05753
   alanine [cytosol] + asparagine [extracellular] + Na+ [extracellular] -> alanine [extracellular] + asparagine [cytosol] + Na+ [cytosol]
   Genes: SLC7A6 or SLC1A5
   Evidence: PMID 14770309, 14770310
   MetaNetX MNXR96052

419. MAR05613
   alanine [extracellular] + Na+ [extracellular] + valine [cytosol] -> alanine [cytosol] + Na+ [cytosol] + valine [extracellular]
   Genes: SLC7A6 or SLC7A5
   Evidence: PMID 14770309, 14770310
   MetaNetX MNXR105636

420. MAR05768
   alanine [cytosol] + Na+ [extracellular] + valine [extracellular] -> alanine [extracellular] + Na+ [cytosol] + valine [cytosol]
   Genes: SLC7A6
   Evidence: PMID 14770309, 14770310
   MetaNetX MNXR105770 Closed in the default model.

421. MAR05614
   alanine [extracellular] + Na+ [extracellular] + threonine [cytosol] -> alanine [cytosol] + Na+ [cytosol] + threonine [extracellular]
   Genes: SLC7A6 or SLC1A5 or SLC1A4
   Evidence: PMID 14770309, 14770310
   MetaNetX MNXR95700 Closed in the default model.

422. MAR05783
   alanine [cytosol] + Na+ [extracellular] + threonine [extracellular] -> alanine [extracellular] + Na+ [cytosol] + threonine [cytosol]
   Genes: SLC7A6 or SLC1A5 or SLC1A4
   Evidence: PMID 14770309, 14770310
   MetaNetX MNXR104835 Closed in the default model.

423. MAR05615
   alanine [extracellular] + homoserine [cytosol] + Na+ [extracellular] -> alanine [cytosol] + homoserine [extracellular] + Na+ [cytosol]
   Genes: SLC7A6 or SLC7A5
   Evidence: PMID 14770309, 14770310
   MetaNetX MNXR105637

424. MAR05798
   alanine [cytosol] + homoserine [extracellular] + Na+ [extracellular] -> alanine [extracellular] + homoserine [cytosol] + Na+ [cytosol]
   Genes: SLC7A6
   Evidence: PMID 14770309, 14770310
   MetaNetX MNXR105795 Closed in the default model.

425. MAR05616
   alanine [extracellular] + isoleucine [cytosol] + Na+ [extracellular] -> alanine [cytosol] + isoleucine [extracellular] + Na+ [cytosol]
   Genes: SLC7A6 or SLC7A5
   Evidence: PMID 14770309, 14770310
   MetaNetX MNXR105638

426. MAR05813
   alanine [cytosol] + isoleucine [extracellular] + Na+ [extracellular] -> alanine [extracellular] + isoleucine [cytosol] + Na+ [cytosol]
   Genes: SLC7A6
   Evidence: PMID 14770309, 14770310
   MetaNetX MNXR105810 Closed in the default model.

427. MAR05832
   alanine [extracellular] + lysine [cytosol] + Na+ [extracellular] -> alanine [cytosol] + lysine [extracellular] + Na+ [cytosol]
   Genes: SLC7A6
   Evidence: PMID 14770309, 14770310
   MetaNetX MNXR105829 Closed in the default model.

428. MAR05908
   alanine [cytosol] + lysine [extracellular] -> alanine [extracellular] + lysine [cytosol]
   Genes: SLC7A9 and SLC7A6 and SLC3A1
   Evidence: PMID 14770309, 14770310
   MetaNetX MNXR105904 Closed in the default model.

429. MAR05833
   alanine [extracellular] + arginine [cytosol] + Na+ [extracellular] -> alanine [cytosol] + arginine [extracellular] + Na+ [cytosol]
   Genes: SLC7A6
   Evidence: PMID 14770309, 14770310
   MetaNetX MNXR105830 Closed in the default model.

430. MAR05924
   alanine [cytosol] + arginine [extracellular] -> alanine [extracellular] + arginine [cytosol]
   Genes: SLC7A9 and SLC7A6 and SLC3A1
   Evidence: PMID 14770309, 14770310
   MetaNetX MNXR105920 Closed in the default model.

431. MAR05834
   alanine [extracellular] + Na+ [extracellular] + ornithine [cytosol] -> alanine [cytosol] + Na+ [cytosol] + ornithine [extracellular]
   Genes: SLC7A6
   Evidence: PMID 14770309, 14770310
   MetaNetX MNXR105831 Closed in the default model.

432. MAR05940
   alanine [cytosol] + ornithine [extracellular] -> alanine [extracellular] + ornithine [cytosol]
   Genes: SLC7A9 and SLC7A6 and SLC3A1
   Evidence: PMID 14770309, 14770310 Closed in the default model.

433. MAR05835
   alanine [extracellular] + histidine [cytosol] + Na+ [extracellular] -> alanine [cytosol] + histidine [extracellular] + Na+ [cytosol]
   Genes: SLC7A6
   Evidence: PMID 14770309, 14770310
   MetaNetX MNXR105832 Closed in the default model.

434. MAR05956
   alanine [cytosol] + histidine [extracellular] -> alanine [extracellular] + histidine [cytosol]
   Genes: SLC7A9 and SLC7A6 and SLC3A1
   Evidence: PMID 14770309, 14770310
   MetaNetX MNXR105950 Closed in the default model.

435. MAR05836
   alanine [extracellular] + citrulline [cytosol] + Na+ [extracellular] -> alanine [cytosol] + citrulline [extracellular] + Na+ [cytosol]
   Genes: SLC7A6
   Evidence: PMID 14770309, 14770310
   MetaNetX MNXR105833 Closed in the default model.

436. MAR05972
   alanine [cytosol] + citrulline [extracellular] -> alanine [extracellular] + citrulline [cytosol]
   Genes: SLC7A9 and SLC7A6 and SLC3A1
   Evidence: PMID 14770309, 14770310
   MetaNetX MNXR105966 Closed in the default model.

437. MAR06372
   alanine [extracellular] + H+ [extracellular] -> alanine [cytosol] + H+ [cytosol]
   Genes: SLC36A1 or SLC36A4 or SLC36A3 or SLC36A2
   Evidence: PMID 12748860
   MetaNetX MNXR95704 Closed in the default model.

438. MAR05113
   alanine [cytosol] -> alanine [mitochondria]
   Genes: SFXN1
   Evidence: PMID 30442778
   MetaNetX MNXR95706

439. MAR04790
   alanine [cytosol] -> alanine [peroxisome] Closed in the default model.

440. L-Alanine Reversible Transport via Proton Symport, Lysosomal
   alanine [lysosome] + H+ [lysosome] <-> alanine [cytosol] + H+ [cytosol]
   Genes: SLC36A1
   Evidence: PMID 11390972, 11959859
   MetaNetX MNXR95704

441. Transport of L-Cystine in Exchange of L-Alanine by B0, +At Transporter
   alanine [cytosol] + cystine [extracellular] -> alanine [extracellular] + cystine [cytosol]
   Genes: SLC7A9 and SLC3A1
   Evidence: PMID 10958334, 19184091, 18195088, 11546643
   MetaNetX MNXR97011 Closed in the default model.

442. MAR09605
   alanine [extracellular] + H+ [cytosol] + Na+ [extracellular] -> alanine [cytosol] + H+ [extracellular] + Na+ [cytosol]
   Genes: SLC38A5 Closed in the default model.

443. Transport of Alanine by Y+Lat1 Or Y+Lat2 with Symporter of H
   alanine [extracellular] + arginine [cytosol] + H+ [extracellular] -> alanine [cytosol] + arginine [extracellular] + H+ [cytosol]
   Genes: (SLC7A6 and SLC3A2) or (SLC7A7 and SLC3A2)
   Evidence: PMID 11546643, 18195088
   MetaNetX MNXR95707

444. MAR05068
   arginine [extracellular] -> arginine [cytosol]
   Genes: SLC7A2 or SLC38A4 or SLC7A1 or SLC7A3
   Evidence: PMID 17466261, 7718542, 10049700, 10072483, 10391915, 10574970, 11004451, 11311135, 11389679, 11557028, 11564694, 11742812, 11827462, 12117417, 12824232, 14574404, 14770310, 7690540, 9751058, 9759917, 12883891, 16288981, 1904693, 4424190, 6432599, 9868191, 15465786, 16082501
   MetaNetX MNXR95951 Closed in the default model.

445. MAR05578
   arginine [cytosol] + lysine [extracellular] <-> arginine [extracellular] + lysine [cytosol]
   Genes: SLC7A6 or SLC7A5 or SLC3A2
   Evidence: PMID 14770309, 14770310
   MetaNetX MNXR95944

446. MAR05582
   arginine [cytosol] + ornithine [extracellular] <-> arginine [extracellular] + ornithine [cytosol]
   Genes: SLC7A6 or SLC7A5
   Evidence: PMID 14770309, 14770310
   MetaNetX MNXR95946

447. MAR05583
   arginine [cytosol] + histidine [extracellular] <-> arginine [extracellular] + histidine [cytosol]
   Genes: SLC7A6 or SLC7A5
   Evidence: PMID 14770309, 14770310
   MetaNetX MNXR105610

448. MAR05584
   arginine [cytosol] + citrulline [extracellular] <-> arginine [extracellular] + citrulline [cytosol]
   Genes: SLC7A6 or SLC7A5
   Evidence: PMID 14770309, 14770310
   MetaNetX MNXR105611

449. MAR05923
   arginine [extracellular] + glycine [cytosol] -> arginine [cytosol] + glycine [extracellular]
   Genes: SLC7A9 and SLC7A6 and SLC3A1
   Evidence: PMID 14770309, 14770310
   MetaNetX MNXR105919 Closed in the default model.

450. MAR05828
   arginine [cytosol] + glycine [extracellular] + Na+ [extracellular] -> arginine [extracellular] + glycine [cytosol] + Na+ [cytosol]
   Genes: SLC7A6
   Evidence: PMID 14770309, 14770310
   MetaNetX MNXR105825 Closed in the default model.

451. MAR05925
   arginine [extracellular] + glutamine [cytosol] -> arginine [cytosol] + glutamine [extracellular]
   Genes: SLC7A9 and SLC7A6 and SLC3A1
   Evidence: PMID 14770309, 14770310
   MetaNetX MNXR105921 Closed in the default model.

452. MAR05838
   arginine [cytosol] + glutamine [extracellular] + Na+ [extracellular] -> arginine [extracellular] + glutamine [cytosol] + Na+ [cytosol]
   Genes: SLC7A6
   Evidence: PMID 14770309, 14770310
   MetaNetX MNXR105835 Closed in the default model.

453. MAR05926
   arginine [extracellular] + serine [cytosol] -> arginine [cytosol] + serine [extracellular]
   Genes: SLC7A9 and SLC7A6 and SLC3A1
   Evidence: PMID 14770309, 14770310
   MetaNetX MNXR105922 Closed in the default model.

454. MAR05843
   arginine [cytosol] + Na+ [extracellular] + serine [extracellular] -> arginine [extracellular] + Na+ [cytosol] + serine [cytosol]
   Genes: SLC7A6
   Evidence: PMID 14770309, 14770310
   MetaNetX MNXR105839 Closed in the default model.

455. MAR05927
   arginine [extracellular] + methionine [cytosol] -> arginine [cytosol] + methionine [extracellular]
   Genes: SLC7A9 and SLC7A6 and SLC3A1
   Evidence: PMID 14770309, 14770310
   MetaNetX MNXR105923 Closed in the default model.

456. MAR05848
   arginine [cytosol] + methionine [extracellular] + Na+ [extracellular] -> arginine [extracellular] + methionine [cytosol] + Na+ [cytosol]
   Genes: SLC7A6
   Evidence: PMID 14770309, 14770310
   MetaNetX MNXR105844 Closed in the default model.

457. MAR05928
   arginine [extracellular] + tryptophan [cytosol] -> arginine [cytosol] + tryptophan [extracellular]
   Genes: SLC7A9 and SLC7A6 and SLC3A1
   Evidence: PMID 14770309, 14770310
   MetaNetX MNXR105924 Closed in the default model.

458. MAR05853
   arginine [cytosol] + Na+ [extracellular] + tryptophan [extracellular] -> arginine [extracellular] + Na+ [cytosol] + tryptophan [cytosol]
   Genes: SLC7A6
   Evidence: PMID 14770309, 14770310
   MetaNetX MNXR105849 Closed in the default model.

459. MAR05929
   arginine [extracellular] + phenylalanine [cytosol] -> arginine [cytosol] + phenylalanine [extracellular]
   Genes: SLC7A9 and SLC7A6 and SLC3A1
   Evidence: PMID 14770309, 14770310
   MetaNetX MNXR105925 Closed in the default model.

460. MAR05858
   arginine [cytosol] + Na+ [extracellular] + phenylalanine [extracellular] -> arginine [extracellular] + Na+ [cytosol] + phenylalanine [cytosol]
   Genes: SLC7A6
   Evidence: PMID 14770309, 14770310
   MetaNetX MNXR105854 Closed in the default model.

461. MAR05930
   arginine [extracellular] + tyrosine [cytosol] -> arginine [cytosol] + tyrosine [extracellular]
   Genes: SLC7A9 and SLC7A6 and SLC3A1
   Evidence: PMID 14770309, 14770310
   MetaNetX MNXR105926 Closed in the default model.

462. MAR05863
   arginine [cytosol] + Na+ [extracellular] + tyrosine [extracellular] -> arginine [extracellular] + Na+ [cytosol] + tyrosine [cytosol]
   Genes: SLC7A6
   Evidence: PMID 14770309, 14770310
   MetaNetX MNXR105859 Closed in the default model.

463. MAR05931
   arginine [extracellular] + cysteine [cytosol] -> arginine [cytosol] + cysteine [extracellular]
   Genes: SLC7A9 and SLC7A6 and SLC3A1
   Evidence: PMID 14770309, 14770310
   MetaNetX MNXR105927 Closed in the default model.

464. MAR05868
   arginine [cytosol] + cysteine [extracellular] + Na+ [extracellular] -> arginine [extracellular] + cysteine [cytosol] + Na+ [cytosol]
   Genes: SLC7A6
   Evidence: PMID 14770309, 14770310
   MetaNetX MNXR105864 Closed in the default model.

465. MAR05932
   arginine [extracellular] + leucine [cytosol] -> arginine [cytosol] + leucine [extracellular]
   Genes: SLC7A9 and SLC7A6 and SLC3A1
   Evidence: PMID 14770309, 14770310
   MetaNetX MNXR105928 Closed in the default model.

466. MAR05873
   arginine [cytosol] + leucine [extracellular] + Na+ [extracellular] -> arginine [extracellular] + leucine [cytosol] + Na+ [cytosol]
   Genes: SLC7A6 or SLC7A7 or SLC3A2
   Evidence: PMID 14770309, 14770310
   MetaNetX MNXR105869